iCHO2441 (HamedRst/GEM-engine): Alanine and Aspartate Metabolism
Organism: an organism or community that the file does not name
12 reactions and 13 genes.
The model file names no subsystems; reactions are grouped by the subsystem or pathway that their identifiers have in BiGG, VMH, KEGG or MetaCyc, so a group may be only a fragment of its pathway.

- Glyoxylate; oxoethanoate + L-alanine -> pyruvate + Glycine in the mitochondrion. alanine-glyoxylate transaminase (irreversible), mitochondrial (EC 2.6.1.44), encoded by 100759906 or 100753688.
- Glyoxylate; oxoethanoate + L-alanine -> Glycine + pyruvate in the peroxisome. alanine-glyoxylate transaminase (irreversible), (peroxisomal) (EC 2.6.1.44), encoded by 100771278.
- 2-Oxoglutarate + L-alanine <-> pyruvate + L-glutamate(1-) in the cytosol. L-alanine transaminase (EC 2.6.1.2), encoded by 100760506.
- 2-Oxoglutarate + L-aspartate(1-) <-> L-glutamate(1-) + Oxaloacetate in the cytosol. aspartate transaminase (EC 2.6.1.1), encoded by 100762297 or 100750547.
- H2O + L-asparagine -> L-aspartate(1-) + Ammonium in the mitochondrion. L-asparaginase (mitochondrial) (EC 3.5.1.1, 3.5.1.38, 3.5.5.4), encoded by 100754434.
- L-aspartate(1-) + Acetyl-CoA -> proton + Coenzyme A + N-acetyl-L-aspartate(2-) in the mitochondrion. aspartate N-acetyltransferase, mitochondrial (EC 2.3.1.17), encoded by 100769399.
- 2-Oxoglutarate + L-aspartate(1-) <-> L-glutamate(1-) + Oxaloacetate in the mitochondrion. aspartate transaminase (EC 2.6.1.1), encoded by 100762838.
- O2 + H2O + D-aspartate(1-) -> Hydrogen peroxide + Ammonium + Oxaloacetate in the peroxisome. D-aspartate oxidase, peroxisomal (EC 1.4.3.1, 1.4.3.15), encoded by 100773572.
- H2O + N-acetyl-L-aspartate(2-) -> L-aspartate(1-) + acetate in the cytosol. N-Acetyl-L-aspartate amidohydrolase (EC 3.5.1.14, 3.5.1.15), encoded by 100763612 or 100767695.
- H2O + ATP(4-) + L-aspartate(1-) + L-glutamine -> proton + L-glutamate(1-) + AMP(2-) + Diphosphate(3-) + L-asparagine in the cytosol. asparagine synthase (glutamine-hydrolysing) (EC 6.3.5.4), encoded by 100760225.
- H2O + L-asparagine -> Ammonium + L-aspartate(1-) in the cytosol. L-asparaginase (EC 3.5.1.1, 3.5.1.38, 3.5.5.4), encoded by 100754434.
- L-alanine <-> D-alanine in the cytosol. alanine racemase (EC 5.1.1.1), no gene assigned.